Thiamin biosynthesis in Anaeromyxobacter dehalogenans
Subsystem of Anaeromyxobacter_dehalogenans_2CP-C_SEED_model (yw595/SEED), a genome-scale metabolic model of Anaeromyxobacter dehalogenans. It holds 6 reactions and 7 genes.

1. glycine oxidase, EC 1.4.3.19
   Glycine -> 3 H+ + Iminoglycine  (cytosol)
   Genes: peg.138

2. 4-amino-5-hydroxymethyl-2-methylpyrimidine synthetase
   H2O + AIR <-> 0.5 O2 + Phosphate + 2 H+ + Glycolaldehyde + Toxopyrimidine  (cytosol)
   Genes: peg.1638

3. ATP:4-amino-5-hydroxymethyl-2-methylpyrimidine 5-phosphotransferase, EC 2.7.1.49
   ATP + Toxopyrimidine <-> ADP + 4-Amino-5-phosphomethyl-2-methylpyrimidine  (cytosol)
   Genes: (peg.2041) or (peg.77)

4. ATP:4-amino-2-methyl-5-phosphomethylpyrimidine phosphotransferase, EC 2.7.4.7
   ATP + 4-Amino-5-phosphomethyl-2-methylpyrimidine <-> ADP + 4-Amino-2-methyl-5-diphosphomethylpyrimidine  (cytosol)
   Genes: (peg.2041) or (peg.77)

5. 2-Methyl-4-amino-5-hydroxymethylpyrimidine-diphosphate:4-methyl-5-, EC 2.5.1.3
   H+ + 4-Methyl-5--2-phosphoethyl-thiazole + 4-Amino-2-methyl-5-diphosphomethylpyrimidine <-> PPi + Thiamine phosphate  (cytosol)
   Genes: (peg.2508) or (peg.75)

6. ATP:thiamin-phosphate phosphotransferase, EC 2.7.4.16
   ATP + Thiamine phosphate <-> ADP + TPP  (cytosol)
   Genes: peg.4305